One subsystem of filtered-Reactions.tbl (DriesClose/Validation-PaRMMoSaHN), a genome-scale metabolic model of an organism or community that the file does not name: 15 reactions and 6 genes.

1. Adenosine:phosphate alpha-D-ribosyltransferase, EC 2.4.2.1
   Phosphate + Adenosine ⇌ Adenine + Ribose 1-phosphate  (cytosol)
   Genes: KDHFCO_08290
   KEGG R01561; MetaNetX MNXR103343

2. AMP:diphosphate phospho-D-ribosyltransferase, EC 2.4.2.7
   PRPP + Adenine → PPi + H+ + AMP  (cytosol)
   Genes: KDHFCO_00090 or KDHFCO_03220 or KDHFCO_05205
   KEGG R00190; MetaNetX MNXR95482

3. Deoxyadenosine:orthophosphate ribosyltransferase, EC 2.4.2.1
   Phosphate + Deoxyadenosine ⇌ Adenine + deoxyribose-1-phosphate  (cytosol)
   Genes: KDHFCO_08290
   KEGG R02557; MetaNetX MNXR103344

4. Deoxyguanosine:orthophosphate ribosyltransferase, EC 2.4.2.2, 2.4.2.4
   Phosphate + Deoxyguanosine ⇌ Guanine + deoxyribose-1-phosphate  (cytosol)
   Genes: KDHFCO_05560 or KDHFCO_08290
   KEGG R01969; MetaNetX MNXR103346

5. GMP:diphosphate 5-phospho-alpha-D-ribosyltransferase, EC 2.4.2.7
   PRPP + Guanine → PPi + H+ + GMP  (cytosol)
   Genes: KDHFCO_00090 or KDHFCO_03220 or KDHFCO_05205 or KDHFCO_07060
   KEGG R01229; MetaNetX MNXR100409

6. guanosine:phosphate alpha-D-ribosyltransferase, EC 2.4.2.1
   Phosphate + Guanosine ⇌ Ribose 1-phosphate + Guanine  (cytosol)
   Genes: KDHFCO_08290
   KEGG R02147; MetaNetX MNXR103345

7. inosine:phosphate alpha-D-ribosyltransferase, EC 2.4.2.1
   Phosphate + Inosine ⇌ Ribose 1-phosphate + HYXN  (cytosol)
   Genes: KDHFCO_08290
   KEGG R01863; MetaNetX MNXR103347

8. Deoxyinosine:orthophosphate ribosyltransferase, EC 2.4.2.2, 2.4.2.4
   Phosphate + Deoxyinosine ⇌ HYXN + deoxyribose-1-phosphate  (cytosol)
   Genes: KDHFCO_05560 or KDHFCO_08290
   KEGG R02748; MetaNetX MNXR103348

9. deoxyuridine:orthophosphate 2-deoxy-D-ribosyltransferase, EC 2.4.2.2, 2.4.2.4
   Phosphate + Deoxyuridine ⇌ Uracil + deoxyribose-1-phosphate  (cytosol)
   Genes: KDHFCO_05560 or KDHFCO_08290
   KEGG R02484; MetaNetX MNXR97818

10. purine-nucleoside:phosphate ribosyltransferase, EC 2.4.2.1
   Phosphate + Nebularine ⇌ Ribose 1-phosphate + Purine  (cytosol)
   Genes: KDHFCO_08290
   KEGG R08368; MetaNetX MNXR103350

11. N-Ribosylnicotinamide:orthophosphate ribosyltransferase, EC 2.4.2.1
   Phosphate + N-Ribosylnicotinamide → H+ + Ribose 1-phosphate + Nicotinamide  (cytosol)
   Genes: KDHFCO_08290
   KEGG R02294; MetaNetX MNXR103048

12. Nicotinate D-ribonucleoside:orthophosphate ribosyltransferase, EC 2.4.2.1
   Phosphate + Nicotinate D-ribonucleoside → H+ + Ribose 1-phosphate + Niacin  (cytosol)
   Genes: KDHFCO_08290
   KEGG R02295; MetaNetX MNXR102011

13. Xanthosine:orthophosphate ribosyltransferase, EC 2.4.2.1
   Phosphate + Xanthosine → Ribose 1-phosphate + XAN  (cytosol)
   Genes: KDHFCO_08290
   KEGG R02297; MetaNetX MNXR103349

14. 1-(5'-Phosphoribosyl)-5-amino-4-imidazolecarboxamide:pyrophosphate phosphoribosyltransferase, EC 2.4.2.7
   PRPP + 5-Amino-4-imidazolecarboxyamide → PPi + H+ + AICAR  (cytosol)
   Genes: KDHFCO_03220
   KEGG R04378; MetaNetX MNXR95483

15. adenine phosphoribosyltransferase, EC 2.4.2.7
   PPi + H+ + AICAR ⇌ PRPP + C04051  (cytosol)
   Genes: KDHFCO_03220
   KEGG R04378; MetaNetX MNXR95483

Genes: KDHFCO_00090, KDHFCO_03220, KDHFCO_05205, KDHFCO_07060, KDHFCO_08290, KDHFCO_05560

Subsystem: adenine and adenosine salvage I